SRR9221901.asm1 (Gibbons-Lab/2021_microbiome_course_data): Oxidative Phosphorylation
Organism: an organism or community that the file does not name
17 reactions and 20 genes.
The model file names no subsystems; reactions are grouped by the subsystem or pathway that their identifiers have in BiGG, VMH, KEGG or MetaCyc, so a group may be only a fragment of its pathway.

1. ATP synthase (four protons for one ATP) (periplasm), EC 3.6.3.14
   ADP [cytosol] + 4 H+ [periplasm] + Phosphate [cytosol] ⇌ ATP [cytosol] + H2O [cytosol] + 3 H+ [cytosol]
   Genes: (k141_150_13 and k141_59_5 and k141_59_6) or (k141_59_5 and k141_59_6 and k141_59_7)
   MetaNetX MNXR96136

2. Calcium transport via ABC system, EC 3.6.3.8
   ATP [cytosol] + Calcium [extracellular space] + H2O [cytosol] → ADP [cytosol] + Calcium [cytosol] + H+ [cytosol] + Phosphate [cytosol]
   Genes: k141_51_156 or k141_51_158
   Rhea 18105, 18106; MetaNetX MNXR96434

3. Cytochrome c oxidase aa3  2 protons1 electron    periplasm
   2 Ferrocytochrome c C42H53FeN8O6S2 [cytosol] + 2 H+ [cytosol] + 0.5 O2 [cytosol] → 2 Ferricytochrome c C42H52FeN8O6S2 [cytosol] + H2O [cytosol] + 2 H+ [periplasm]

4. L-Lactate dehydrogenase (ubiquinone), EC 1.1.2.3
   L-Lactate + Ubiquinone-8 → Pyruvate + Ubiquinol-8  (cytosol)
   Genes: k141_50_83
   MetaNetX MNXR101273

5. NAD transhydrogenase, EC 1.6.1.1, 1.6.1.2, 1.6.1.3
   NAD+ + NADPH → NADH + NADP+  (cytosol)
   Genes: k141_95_13
   Rhea 11692, 11693; KEGG R00112; MetaNetX MNXR101898

6. Nitrite Reductase (NADH), EC 1.7.1.15, 1.7.1.4
   5 H+ + 3 NADH + Nitrite → 2 H2O + 3 NAD+ + Ammonium  (cytosol)
   Genes: k141_20_49 or k141_95_13
   Rhea 24628, 24629; KEGG R00787; MetaNetX MNXR102062

7. Polyphosphate kinase
   ATP + Phosphate → ADP + Diphosphate  (cytosol)
   Genes: k141_156_18

8. Polyphosphate kinase
   ATP + Diphosphate → ADP + Inorganic triphosphate  (cytosol)
   Genes: k141_156_18

9. Succinate dehyrdogenase
   FADH2 + Ubiquinone-8 → FAD + Ubiquinol-8  (cytosol)
   Genes: k141_30_7 or k141_70_304
   MetaNetX MNXR104630

10. Succinate dehydrogenase (irreversible)
   Ubiquinone-8 + Succinate → Fumarate + Ubiquinol-8  (cytosol)
   Genes: k141_30_7
   Rhea 29187, 29188; MetaNetX MNXR99641

11. Tetrathionate Dehydrogenase ubiquinone 8  periplasm
   Ubiquinol-8 [cytosol] + Tetrathionate [periplasm] → 2 H+ [periplasm] + Ubiquinone-8 [cytosol] + 2 Thiosulfate [periplasm]
   MetaNetX MNXR104781

12. Thioredoxin reductase (NADPH), EC 1.6.4.5, 1.8.1.9
   H+ + NADPH + Oxidized thioredoxin → NADP+ + Reduced thioredoxin  (cytosol)
   Genes: k141_45_43 or k141_64_36 or k141_95_14 or k141_95_2 or (k141_45_43 and k141_95_2) or (k141_95_14 and k141_95_2) or (k141_20_49 and k141_45_43 and k141_95_2)
   KEGG R02016; MetaNetX MNXR104766

13. Crotonobetainyl-CoA: carnitine CoA transferase, EC 2.8.3.21
   L-Carnitine + Crotonobetainyl-CoA ⇌ L-Carnitinyl-CoA + Crotonobetaine  (cytosol)
   Rhea 28526, 28527; KEGG R10643; MetaNetX MNXR96899

14. Carnityl-CoA dehydratse, EC 4.2.1.149
   L-Carnitinyl-CoA ⇌ Crotonobetainyl-CoA + H2O  (cytosol)
   Genes: k141_70_300
   Rhea 28338, 28339; KEGG R10675; MetaNetX MNXR96900

15. Cytochrome oxidase bd (menaquinol-8: 2 protons) (periplasm)
   2 H+ [cytosol] + Menaquinol 8 [cytosol] + 0.5 O2 [cytosol] → H2O [cytosol] + 2 H+ [periplasm] + Menaquinone 8 [cytosol]
   Genes: k141_18_5 and k141_40_5
   MetaNetX MNXR97032

16. L-Lactate dehydrogenase (menaquinone), EC 1.1.2.3
   L-Lactate + Menaquinone 8 → Menaquinol 8 + Pyruvate  (cytosol)
   Genes: k141_50_83
   MetaNetX MNXR101275

17. NADPH Quinone Reductase (Menaquinone-8)
   H+ + Menaquinone 8 + NADPH → Menaquinol 8 + NADP+  (cytosol)
   Genes: k141_25_23
   Rhea 29115, 29116; MetaNetX MNXR101892

Genes: k141_150_13, k141_59_5, k141_59_6, k141_59_7, k141_51_156, k141_51_158, k141_70_300, k141_18_5, k141_40_5, k141_50_83, k141_25_23, k141_95_13, k141_20_49, k141_156_18, k141_30_7, k141_70_304, k141_45_43, k141_64_36, k141_95_14, k141_95_2